# Cardiolipin Biosynthesis CL(a-13:0/i-21:0/i-19:0/a-25:0)[rac] (SMP0529292)

Organism: Mus musculus
Category: Metabolite Pathway / Metabolic

## Description
Cardiolipin (CL) is an important component of the inner mitochondrial membrane where it constitutes about 20% of the total lipid composition. It is essential for the optimal function of numerous enzymes that are involved in mitochondrial energy metabolism (Wikipedia). Cardiolipin biosynthesis occurs mainly in the mitochondria, but there also exists an alternative synthesis route for CDP-diacylglycerol that takes place in the endoplasmic reticulum. This second route may supplement this pathway. All membrane-localized enzymes are coloured dark green in the image. First, dihydroxyacetone phosphate (or glycerone phosphate) from glycolysis is used by the cytosolic enzyme glycerol-3-phosphate dehydrogenase [NAD(+)] to synthesize sn-glycerol 3-phosphate. Second, the mitochondrial outer membrane enzyme glycerol-3-phosphate acyltransferase esterifies an acyl-group to the sn-1 position of sn-glycerol 3-phosphate to form 1-acyl-sn-glycerol 3-phosphate (lysophosphatidic acid or LPA). Third, the enzyme 1-acyl-sn-glycerol-3-phosphate acyltransferase converts LPA into phosphatidic acid (PA or 1,2-diacyl-sn-glycerol 3-phosphate) by esterifying an acyl-group to the sn-2 position of the glycerol backbone. PA is then transferred to the inner mitochondrial membrane to continue cardiolipin synthesis. Fourth, magnesium-dependent phosphatidate cytidylyltransferase catalyzes the conversion of PA into CDP-diacylglycerol. Fifth, CDP-diacylglycerol--glycerol-3-phosphate 3-phosphatidyltransferase synthesizes phosphatidylglycerophosphate (PGP). Sixth, phosphatidylglycerophosphatase and protein-tyrosine phosphatase dephosphorylates PGP to form phosphatidylglycerol (PG). Last, cardiolipin synthase catalyzes the synthesis of cardiolipin by transferring a phosphatidyl group from a second CDP-diacylglycerol to PG. It requires a divalent metal cation cofactor.

## Reactions among these elements
1. Dihydroxyacetone phosphate + NADH => Glycerol 3-phosphate + NAD; enzyme: Glycerol-3-phosphate dehydrogenase [NAD(+)], cytoplasmic (Gpd1)
2. Anteisotridecanoyl-CoA + Glycerol 3-phosphate => Coenzyme A + LysoPA(a-13:0/0:0); enzyme: Glycerol-3-phosphate acyltransferase
3. LysoPA(a-13:0/0:0) + Isoheneicosanoyl-CoA => PA(a-13:0/i-21:0) + Coenzyme A; enzyme: 1-Acyl-sn-glycerol-3-phosphate acyltransferase epsilon
4. Cytidine triphosphate + PA(a-13:0/i-21:0) => Pyrophosphate + CDP-DG(a-13:0/i-21:0); enzyme: Phosphatidate cytidylyltransferase 2
5. CDP-DG(a-13:0/i-21:0) + Glycerol 3-phosphate => PGP(a-13:0/i-21:0) + Cytidine monophosphate; enzyme: CDP-diacylglycerol--glycerol-3-phosphate 3-phosphatidyltransferase, mitochondrial

## Proteins
Glycerol-3-phosphate dehydrogenase [NAD(+)], cytoplasmic (Gpd1, P13707); Glycerol-3-phosphate dehydrogenase [NAD(+)], cytoplasmic (Gpd1, Q5DTS5); 1-Acyl-sn-glycerol-3-phosphate acyltransferase epsilon (Agpat5, Q9D1E8); 1-acyl-sn-glycerol-3-phosphate acyltransferase epsilon (Agpat5, Q8CGN6); Phosphatidate cytidylyltransferase 2 (Cds2, Q99L43); Phosphatidate cytidylyltransferase 2 (Cds2, Q6NSU1); CDP-diacylglycerol--glycerol-3-phosphate 3-phosphatidyltransferase, mitochondrial (Pgs1, Q8BHF7); CDP-diacylglycerol--glycerol-3-phosphate 3-phosphatidyltransferase, mitochondrial (Pgs1, Q8R4R7); Phosphatidylglycerophosphatase and protein-tyrosine phosphatase 1 (Ptpmt1, Q66GT5); Phosphatidylglycerophosphatase and protein-tyrosine phosphatase 1 (Ptpmt1, Q9D622); Glycerol-3-phosphate acyltransferase; Cardiolipin synthase

## Genes in the diagram
Gpam, Crls1

## Metabolites
Anteisotridecanoyl-CoA; CDP-DG(a-13:0/i-21:0); CDP-DG(i-19:0/a-25:0); Coenzyme A; Cytidine monophosphate; Cytidine triphosphate; Dihydroxyacetone phosphate; Glycerol 3-phosphate; Hydrogen Ion; Isoheneicosanoyl-CoA; LysoPA(a-13:0/0:0); NAD; NADH; PA(a-13:0/i-21:0); PG(16:0/16:0); PGP(a-13:0/i-21:0); Phosphate; Pyrophosphate; Water

## References
PMID 3027100, PMID 3755721, PMID 3015943, PMID 1721057, PMID 16682971, PMID 16141072